Reactions with no subsystem in an organism or community that the file does not name (part 12 of 167)
Subsystem of consensus_com (YunliEricHsieh/IMIC), a genome-scale metabolic model of an organism or community that the file does not name. It holds 47517 reactions and 12005 genes.

- Glycerol 3-phosphate + CDP-1,2-dioctadec-11-enoylglycerol-c0 => CMP + Phosphatidylglycerophosphate (dioctadec-11-enoyl, n-C18:1) in the cytosol_14. Phosphatidylglycerol synthase (n-C18:1), encoded by HLV39_RS03995.
- Glycerol 3-phosphate + fa11coa-c0 => CoA + 1-isoheptadecanoyl-sn-glycerol 3-phosphate-c0 in the cytosol_14. isoheptadecanoyl-glycerol-3-phosphate O-acyltransferase, encoded by HLV39_RS13810.
- fa11coa-c0 + 1-isoheptadecanoyl-sn-glycerol 3-phosphate-c0 => H+ + CoA + 1,2-diisoheptadecanoyl-sn-glycerol 3-phosphate-c0 in the cytosol_14. isoheptadecanoyl-1-acylglycerol-3-phosphate O-acyltransferase, encoded by HLV39_RS12615.
- H2O + 1,2-diisoheptadecanoyl-sn-glycerol 3-phosphate-c0 => H+ + Phosphate + 1,2-Diisoheptadecanoyl-sn-glycerol-c0 in the cytosol_14. isoheptadecanoyl-phosphatidic acid phosphatase, no gene assigned.
- Glycerol 3-phosphate + fa12coa-c0 => CoA + 1-anteisoheptadecanoyl-sn-glycerol 3-phosphate-c0 in the cytosol_14. anteisoheptadecanoyl-glycerol-3-phosphate O-acyltransferase, encoded by HLV39_RS13810.
- fa12coa-c0 + 1-anteisoheptadecanoyl-sn-glycerol 3-phosphate-c0 => H+ + CoA + 1,2-dianteisoheptadecanoyl-sn-glycerol 3-phosphate-c0 in the cytosol_14. anteisoheptadecanoyl-1-acylglycerol-3-phosphate O-acyltransferase, encoded by HLV39_RS12615.
- H2O + 1,2-dianteisoheptadecanoyl-sn-glycerol 3-phosphate-c0 => H+ + Phosphate + 1,2-Dianteisoheptadecanoyl-sn-glycerol-c0 in the cytosol_14. anteisoheptadecanoyl-phosphatidic acid phosphatase, no gene assigned.
- Glycerol 3-phosphate + fa1coa-c0 => CoA + 1-isotetradecanoyl-sn-glycerol 3-phosphate-c0 in the cytosol_14. isotetradecanoyl-glycerol-3-phosphate O-acyltransferase, encoded by HLV39_RS13810.
- fa1coa-c0 + 1-isotetradecanoyl-sn-glycerol 3-phosphate-c0 => H+ + CoA + 1,2-diisotetradecanoyl-sn-glycerol 3-phosphate-c0 in the cytosol_14. isotetradecanoyl-1-acylglycerol-3-phosphate O-acyltransferase, encoded by HLV39_RS12615.
- H2O + 1,2-diisotetradecanoyl-sn-glycerol 3-phosphate-c0 => H+ + Phosphate + 1,2-Diisotetradecanoyl-sn-glycerol-c0 in the cytosol_14. isotetradecanoyl-phosphatidic acid phosphatase, no gene assigned.
- Glycerol 3-phosphate + fa3coa-c0 => CoA + 1-isopentadecanoyl-sn-glycerol 3-phosphate-c0 in the cytosol_14. isopentadecanoyl-glycerol-3-phosphate O-acyltransferase, encoded by HLV39_RS13810.
- fa3coa-c0 + 1-isopentadecanoyl-sn-glycerol 3-phosphate-c0 => H+ + CoA + 1,2-diisopentadecanoyl-sn-glycerol 3-phosphate-c0 in the cytosol_14. isopentadecanoyl-1-acylglycerol-3-phosphate O-acyltransferase, encoded by HLV39_RS12615.
- H2O + 1,2-diisopentadecanoyl-sn-glycerol 3-phosphate-c0 => H+ + Phosphate + 1,2-Diisopentadecanoyl-sn-glycerol-c0 in the cytosol_14. isopentadecanoyl-phosphatidic acid phosphatase, no gene assigned.
- Glycerol 3-phosphate + fa4coa-c0 => CoA + 1-anteisopentadecanoyl-sn-glycerol 3-phosphate-c0 in the cytosol_14. anteisopentadecanoyl-glycerol-3-phosphate O-acyltransferase, encoded by HLV39_RS13810.
- fa4coa-c0 + 1-anteisopentadecanoyl-sn-glycerol 3-phosphate-c0 => H+ + CoA + 1,2-dianteisopentadecanoyl-sn-glycerol 3-phosphate-c0 in the cytosol_14. anteisopentadecanoyl-1-acylglycerol-3-phosphate O-acyltransferase, encoded by HLV39_RS12615.
- H2O + 1,2-dianteisopentadecanoyl-sn-glycerol 3-phosphate-c0 => H+ + Phosphate + 1,2-Dianteisopentadecanoyl-sn-glycerol-c0 in the cytosol_14. anteisopentadecanoyl-phosphatidic acid phosphatase, no gene assigned.
- Glycerol 3-phosphate + fa6coa-c0 => CoA + 1-isohexadecanoyl-sn-glycerol 3-phosphate-c0 in the cytosol_14. isohexadecanoyl-glycerol-3-phosphate O-acyltransferase, encoded by HLV39_RS13810.
- fa6coa-c0 + 1-isohexadecanoyl-sn-glycerol 3-phosphate-c0 => H+ + CoA + 1,2-diisohexadecanoyl-sn-glycerol 3-phosphate-c0 in the cytosol_14. isohexadecanoyl-1-acylglycerol-3-phosphate O-acyltransferase, encoded by HLV39_RS12615.
- H2O + 1,2-diisohexadecanoyl-sn-glycerol 3-phosphate-c0 => H+ + Phosphate + 1,2-Diisohexadecanoyl-sn-glycerol-c0 in the cytosol_14. isohexadecanoyl-phosphatidic acid phosphatase, no gene assigned.
- Glycerol 3-phosphate + CDP-1,2-diisoheptadecanoylglycerol-c0 => CMP + Diisoheptadecanoylphosphatidylglycerophosphate-c0 in the cytosol_14. isoheptadecanoyl-CDPdiacylglycerol:sn-glycerol-3-phosphate 3-phosphatidyltransferase, encoded by HLV39_RS03995.
- H2O + Diisoheptadecanoylphosphatidylglycerophosphate-c0 => H+ + Phosphate + Diisoheptadecanoylphosphatidylglycerol-c0 in the cytosol_14. isoheptadecanoyl-Phosphatidylglycerophosphate phosphohydrolase, no gene assigned.
- CMP + Diisoheptadecanoylphosphatidylglycerophosphate-c0 => Glycerol 3-phosphate + CDP-1,2-diisoheptadecanoylglycerol-c0 in the cytosol_14. isoheptadecanoyl-CDPdiacylglycerol:sn-glycerol-3-phosphate 3-phosphatidyltransferase, encoded by HLV39_RS03995.
- Glycerol 3-phosphate + CDP-1,2-dianteisoheptadecanoylglycerol-c0 => CMP + Dianteisoheptadecanoylphosphatidylglycerophosphate-c0 in the cytosol_14. anteisoheptadecanoyl-CDPdiacylglycerol:sn-glycerol-3-phosphate 3-phosphatidyltransferase, encoded by HLV39_RS03995.
- H2O + Dianteisoheptadecanoylphosphatidylglycerophosphate-c0 => H+ + Phosphate + Dianteisoheptadecanoylphosphatidylglycerol-c0 in the cytosol_14. anteisoheptadecanoyl-Phosphatidylglycerophosphate phosphohydrolase, no gene assigned.
- CMP + Dianteisoheptadecanoylphosphatidylglycerophosphate-c0 => Glycerol 3-phosphate + CDP-1,2-dianteisoheptadecanoylglycerol-c0 in the cytosol_14. anteisoheptadecanoyl-CDPdiacylglycerol:sn-glycerol-3-phosphate 3-phosphatidyltransferase, encoded by HLV39_RS03995.
- Glycerol 3-phosphate + CDP-1,2-diisotetradecanoylglycerol-c0 => CMP + Diisotetradecanoylphosphatidylglycerophosphate-c0 in the cytosol_14. isotetradecanoyl-CDPdiacylglycerol:sn-glycerol-3-phosphate 3-phosphatidyltransferase, encoded by HLV39_RS03995.
- H2O + Diisotetradecanoylphosphatidylglycerophosphate-c0 => H+ + Phosphate + Diisotetradecanoylphosphatidylglycerol-c0 in the cytosol_14. isotetradecanoyl-Phosphatidylglycerophosphate phosphohydrolase, no gene assigned.
- CMP + Diisotetradecanoylphosphatidylglycerophosphate-c0 => Glycerol 3-phosphate + CDP-1,2-diisotetradecanoylglycerol-c0 in the cytosol_14. isotetradecanoyl-CDPdiacylglycerol:sn-glycerol-3-phosphate 3-phosphatidyltransferase, encoded by HLV39_RS03995.
- Glycerol 3-phosphate + CDP-1,2-diisopentadecanoylglycerol-c0 => CMP + Diisopentadecanoylphosphatidylglycerophosphate-c0 in the cytosol_14. isopentadecanoyl-CDPdiacylglycerol:sn-glycerol-3-phosphate 3-phosphatidyltransferase, encoded by HLV39_RS03995.
- H2O + Diisopentadecanoylphosphatidylglycerophosphate-c0 => H+ + Phosphate + Diisopentadecanoylphosphatidylglycerol-c0 in the cytosol_14. isopentadecanoyl-Phosphatidylglycerophosphate phosphohydrolase, no gene assigned.
- CMP + Diisopentadecanoylphosphatidylglycerophosphate-c0 => Glycerol 3-phosphate + CDP-1,2-diisopentadecanoylglycerol-c0 in the cytosol_14. isopentadecanoyl-CDPdiacylglycerol:sn-glycerol-3-phosphate 3-phosphatidyltransferase, encoded by HLV39_RS03995.
- Glycerol 3-phosphate + CDP-1,2-dianteisopentadecanoylglycerol-c0 => CMP + Dianteisopentadecanoylphosphatidylglycerophosphate-c0 in the cytosol_14. anteisopentadecanoyl-CDPdiacylglycerol:sn-glycerol-3-phosphate 3-phosphatidyltransferase, encoded by HLV39_RS03995.
- H2O + Dianteisopentadecanoylphosphatidylglycerophosphate-c0 => H+ + Phosphate + Dianteisopentadecanoylphosphatidylglycerol-c0 in the cytosol_14. anteisopentadecanoyl-Phosphatidylglycerophosphate phosphohydrolase, no gene assigned.
- CMP + Dianteisopentadecanoylphosphatidylglycerophosphate-c0 => Glycerol 3-phosphate + CDP-1,2-dianteisopentadecanoylglycerol-c0 in the cytosol_14. anteisopentadecanoyl-CDPdiacylglycerol:sn-glycerol-3-phosphate 3-phosphatidyltransferase, encoded by HLV39_RS03995.
- Glycerol 3-phosphate + CDP-1,2-diisohexadecanoylglycerol-c0 => CMP + Diisohexadecanoylphosphatidylglycerophosphate-c0 in the cytosol_14. isohexadecanoyl-CDPdiacylglycerol:sn-glycerol-3-phosphate 3-phosphatidyltransferase, encoded by HLV39_RS03995.
- H2O + Diisohexadecanoylphosphatidylglycerophosphate-c0 => H+ + Phosphate + Diisohexadecanoylphosphatidylglycerol-c0 in the cytosol_14. isohexadecanoyl-Phosphatidylglycerophosphate phosphohydrolase, no gene assigned.
- CMP + Diisohexadecanoylphosphatidylglycerophosphate-c0 => Glycerol 3-phosphate + CDP-1,2-diisohexadecanoylglycerol-c0 in the cytosol_14. isohexadecanoyl-CDPdiacylglycerol:sn-glycerol-3-phosphate 3-phosphatidyltransferase, encoded by HLV39_RS03995.
- Glycerol 3-phosphate + methylmenaquinone 7-c0 => Dihydroxyacetone phosphate + methymenaquinol 7-c0 in the cytosol_14. glycerol-3-phosphate dehydrogenase (methylmenaquinone 7), encoded by HLV39_RS08365.
- Glycerol 3-phosphate + Chinone-c0 => Quinol-c0 + Dihydroxyacetone phosphate in the cytosol_14. sn-glycerol 3-phosphate:quinone oxidoreductase, encoded by HLV39_RS08365.
- CTP + Glycerol 3-phosphate => Diphosphate + CDPglycerol in the cytosol_14. CTP:sn-glycerol-3-phosphate cytidylyltransferase_c, encoded by HLX43_03930.
- 2 H+ + Glycerol 3-phosphate + hexadecenoate => H2O + 1-hexadec-9-enoyl-sn-glycerol 3-phosphate in the cytosol_14. Lysophospholipase L1 (2-acylglycerophosphotidate, n-C16:1) (periplasm)_c, encoded by HLX43_05550 and HLX43_10350.
- H+ + Tetradecanoate (n-C14:0) + Glycerol 3-phosphate => 1-tetradecanoyl-sn-glycerol 3-phosphate-c0 + H2O in the cytosol_14. Lysophospholipase L1 (2-acylglycerophosphotidate, n-C14:0) (periplasm)_c, encoded by HLX43_05550 and HLX43_10350.
- H2O + 1-hexadecanoyl-sn-glycerol 3-phosphate-c0 => 2 H+ + Hexadecanoate (n-C16:0) + Glycerol 3-phosphate in the cytosol_14. Lysophospholipase L1 (2-acylglycerophosphotidate, n-C16:0) (periplasm)_c, encoded by HLX43_05550 and HLX43_10350.
- Octadecanoyl-ACP-c0 + H2O => H+ + Octadecanoate (n-C18:0) + ACP-c0 in the cytosol_14. R08163, no gene assigned.
- Octadecanoyl-ACP-c0 + NAD+ => H+ + NADH + trans-octadec-2-enoyl-[acyl-carrier protein]-c0 in the cytosol_14. enoyl-[acyl-carrier-protein] reductase (NADH) (n-C18:0)_c, encoded by HLX43_09645.
- NADP+ + R-3-Hydroxyoctadecanoyl-acyl-carrierprotein--c0 => H+ + NADPH + 3-Oxooctadecanoyl-[acyl-carrier protein]-c0 in the cytosol_14. 3-oxoacyl-[acyl-carrier-protein] reductase (n-C18:0), encoded by HLV39_RS08605.
- 12 H+ + 8 NADPH + 4 Malonyl-acyl-carrierprotein--c0 + Iso-C6-c0 => 4 CO2 + 8 NADP+ + 4 H2O + 4 ACP-c0 + Iso-C14-c0 in the cytosol_14. b-ketoacyl synthetase (Iso-C14:0), encoded by HLV39_RS05725 or HLV39_RS08595.
- 12 H+ + 8 NADPH + 4 Malonyl-acyl-carrierprotein--c0 + Iso-C7-c0 => 4 CO2 + 8 NADP+ + 4 H2O + 4 ACP-c0 + iso-C15-c0 in the cytosol_14. b-ketoacyl synthetase (Iso-C15:0), encoded by HLV39_RS05725 or HLV39_RS08595.
- 15 H+ + 10 NADPH + 5 Malonyl-acyl-carrierprotein--c0 + Fatty Acid (n-C5-c0 => 5 CO2 + 10 NADP+ + 5 H2O + 5 ACP-c0 + pentadecanoyl-ACP (n-C15-c0 in the cytosol_14. b-ketoacyl synthetase (C15:0), encoded by HLV39_RS05725 or HLV39_RS08595.
- 15 H+ + 10 NADPH + 5 Malonyl-acyl-carrierprotein--c0 + Iso-C6-c0 => 5 CO2 + 10 NADP+ + 5 H2O + 5 ACP-c0 + Iso-C16-c0 in the cytosol_14. b-ketoacyl synthetase (Iso-C16:0), encoded by HLV39_RS05725 or HLV39_RS08595.
- 18 H+ + 12 NADPH + 6 Malonyl-acyl-carrierprotein--c0 + Fatty Acid (n-C5-c0 => 6 CO2 + 12 NADP+ + 6 H2O + 6 ACP-c0 + heptadecanoyl-ACP (n-C17-c0 in the cytosol_14. b-ketoacyl synthetase (C17:0), encoded by HLV39_RS05725 or HLV39_RS08595.
- H+ + Malonyl-acyl-carrierprotein--c0 => CO2 + Acetyl-ACP-c0 in the cytosol_14. MALONYL-ACPDECARBOX-RXN.d, encoded by HLV39_RS05725 or HLV39_RS08595.
- CoA + Acetyl-ACP-c0 => Acetyl-CoA + ACP-c0 in the cytosol_14. acetyl-CoA:[acyl-carrier-protein] S-acetyltransferase, encoded by HLV39_RS00110 or HLV39_RS03505 or HLV39_RS02910 or HLV39_RS06845 or HLV39_RS08535 or HLV39_RS09830 or HLV39_RS09880 or HLV39_RS10055 or HLV39_RS10060 or HLV39_RS10155 or HLV39_RS10170 or HLV39_RS10190 or HLV39_RS10345 or HLV39_RS10255 or HLV39_RS12705 or HLV39_RS12825.
- UDP + Reduced thioredoxin => DUDP + trdox-c0 + H2O in the cytosol_14. 2'-Deoxyuridine 5'-diphosphate:oxidized-thioredoxin 2'-oxidoreductase, encoded by HLV39_RS02210 and HLV39_RS02215.
- CDP + Reduced thioredoxin => DCDP + trdox-c0 + H2O in the cytosol_14. 2'-Deoxycytidine diphosphate:oxidized-thioredoxin 2'-oxidoreductase, encoded by HLV39_RS02210 and HLV39_RS02215.
- CTP + Reduced thioredoxin => DCTP + trdox-c0 + H2O in the cytosol_14. 2'-Deoxyuridine 5'-triphosphate:oxydized-thioredoxin 2'-oxidoreductase_c, encoded by HLX43_01500.
- DCTP + H2O => H+ + Diphosphate + DCMP in the cytosol_14. Nucleoside triphosphate pyrophosphorylase (dctp), encoded by HLV39_RS13065 or HLV39_RS13785.
- DCMP + H2O => Deoxycytidine + Phosphate in the cytosol_14. 5'-nucleotidase (dCMP), encoded by HLV39_RS05110 or HLV39_RS10925.
- ATP + Deoxycytidine => H+ + DCMP + ADP in the cytosol_14. Deoxycytidine kinase, no gene assigned.
- H+ + DCMP + H2O => DUMP + Ammonia in the cytosol_14. dCMP aminohydrolase_c, encoded by HLX43_15675.
- H+ + Deoxycytidine + H2O => Deoxyuridine + Ammonia in the cytosol_14. Deoxycytidine aminohydrolase_c, encoded by HLX43_10385.
- DCTP + 2 H2O => H+ + Diphosphate + DUMP + Ammonia in the cytosol_14. dCTP aminohydrolase (dUMP-forming), no gene assigned.
- DCTP + NAD+ => H+ + DCDP + NADP+ in the cytosol_14. NAD kinase (dCTP), encoded by HLV39_RS12605.
- DCTP + H2O => H+ + DCDP + Phosphate in the cytosol_14. nucleoside triphosphate phosphohydrolase, no gene assigned.
- DCTP + ADP => ATP + DCDP in the cytosol_14. Nucleoside-diphosphate kinase (ATP:dCDP), encoded by HLV39_RS04345 or HLV39_RS13795.
- GTP + Reduced thioredoxin => DGTP + trdox-c0 + H2O in the cytosol_14. 2'-Deoxyguanosine 5'-triphosphate:oxydized-thioredoxin 2'-oxidoreductase_c, encoded by HLX43_01500.
- DGTP + NAD+ => H+ + DGDP + NADP+ in the cytosol_14. NAD kinase (dGTP), encoded by HLV39_RS12605.
- DGTP + ADP => ATP + DGDP in the cytosol_14. Nucleoside-diphosphate kinase (ATP:dGDP), encoded by HLV39_RS04345 or HLV39_RS13795.
- Thiosulfate + O-Acetyl-L-homoserine-c0 + Reduced thioredoxin => H+ + L-Homocysteine + Acetate + Sulfite + trdox-c0 in the cytosol_14. O-acetyl-L-homoserine acetate-lyase (L-homocysteine forming)_c, encoded by HLX43_09735.
- Adenosine 5'-phosphosulfate + Reduced thioredoxin => H+ + Sulfite + AMP + trdox-c0 in the cytosol_14. AMP,sulfite:thioredoxin-disulfide oxidoreductase(adenosine-5'-phosphosulfate-forming)_c, encoded by HLX43_00915.
- UTP + Reduced thioredoxin => DUTP + trdox-c0 + H2O in the cytosol_14. 2'-Deoxyuridine 5'-triphosphate:oxydized-thioredoxin 2'-oxidoreductase_c, encoded by HLX43_01500.
- ADP + DUTP => ATP + DUDP in the cytosol_14. Nucleoside-diphosphate kinase (ATP:dUDP), encoded by HLV39_RS04345 or HLV39_RS13795.
- ATP + Reduced thioredoxin => DATP + trdox-c0 + H2O in the cytosol_14. 2'-Deoxyadenosine 5'-triphosphate:oxydized-thioredoxin 2'-oxidoreductase_c, encoded by HLX43_01500.
- Cys Gly + (5-L-Glutamyl)-L-amino acid-c0 => Reduced glutathione + L-Amino acid-c0 in the cytosol_14. glutathione:L-amino-acid 5-glutamyltransferase, encoded by HLV39_RS04780.
- 2 Reduced glutathione + NAD+ => H+ + NADH + Oxidized glutathione in the cytosol_14. glutathione:NAD+ oxidoreductase, encoded by HLV39_RS03465.
- H+ + 2,3,6-Trichlorohydroquinone-c0 + Oxidized glutathione + Chloride => Tetrachlorohydroquinone-c0 + 2 Reduced glutathione in the cytosol_14. R05402, encoded by HLV39_RS05520 or HLV39_RS14200.
- Tetrachlorohydroquinone-c0 + 2 Reduced glutathione => H+ + 2,3,6-Trichlorohydroquinone-c0 + Oxidized glutathione + Chloride in the cytosol_14. R05402, encoded by HLV39_RS05520 or HLV39_RS14200.
- Oxidized glutathione + Insulin dithiol-c0 => 2 Reduced glutathione + Insulin-c0 in the cytosol_14. Glutathione:protein-disulfide oxidoreductase, no gene assigned.
- Reduced glutathione + H2O => Cys Gly + L-Glutamate in the cytosol_14. glutathione gamma-glutamylaminopeptidase, encoded by HLV39_RS04780.
- Adenosine 5'-phosphosulfate + 2 Reduced glutathione => H+ + Sulfite + AMP + Oxidized glutathione in the cytosol_14. AMP,sulfite:glutathione-disulfide oxidoreductase (adenosine-5'-phosphosulfate-forming), encoded by HLV39_RS02960.
- Oxidized glutathione + glutaredoxin (reduced)-c0 => 2 Reduced glutathione + glutaredoxin (oxidized)-c0 in the cytosol_14. glutaredoxin reductase, no gene assigned.
- 2 Reduced glutathione + 5(S)-HPETE-c0 => Oxidized glutathione + 5-HETE-c0 + H2O in the cytosol_14. Glutathione: 5-HPETE oxidoreductase, encoded by HLV39_RS08230.
- 2 Reduced glutathione + 15(S)-HPETE-c0 => 15(S)-HETE-c0 + Oxidized glutathione + H2O in the cytosol_14. Glutathione: 15-HPETE oxidoreductase, encoded by HLV39_RS08230.
- 2 Reduced glutathione + Insulin-c0 => Oxidized glutathione + Insulin dithiol-c0 in the cytosol_14. Glutathione:protein-disulfide oxidoreductase, no gene assigned.
- 2 Reduced glutathione + glutaredoxin (oxidized)-c0 => Oxidized glutathione + glutaredoxin (reduced)-c0 in the cytosol_14. glutaredoxin reductase, no gene assigned.
- 3'-Phosphoadenylyl sulfate + glutaredoxin (reduced)-c0 => H+ + Adenosine 3',5'-bisphosphate + Sulfite + glutaredoxin (oxidized)-c0 in the cytosol_14. phosphoadenylyl-sulfate reductase (glutaredoxin), encoded by HLV39_RS02960.
- 2 Reduced glutathione + NADP+ => H+ + Oxidized glutathione + NADPH in the cytosol_14. Glutathione oxidoreductase, encoded by HLV39_RS03465.
- 2 Reduced glutathione + Protein disulfide-c0 => Oxidized glutathione + Protein dithiol-c0 in the cytosol_14. glutathione:protein-disulfide oxidoreductase, no gene assigned.
- 2-C-methyl-D-erythritol 2,4-cyclodiphosphate + Protein dithiol-c0 => 1-hydroxy-2-methyl-2-(E)-butenyl 4-diphosphate + H2O + Protein disulfide-c0 in the cytosol_14. GcpE protein; nuclear gene for chloroplast product, encoded by HLV39_RS04325.
- H+ + NADH + 1-hydroxy-2-methyl-2-(E)-butenyl 4-diphosphate => NAD+ + Isopentenyl diphosphate + H2O in the cytosol_14. 1-hydroxy-2-methyl-2-(E)-butenyl 4-diphosphate reductase (ipdp), encoded by HLV39_RS04740 or HLV39_RS14140.
- H+ + 1-hydroxy-2-methyl-2-(E)-butenyl 4-diphosphate + NADPH => NADP+ + Isopentenyl diphosphate + H2O in the cytosol_14. isopentenyl-diphosphate:NAD(P)+ oxidoreductase, encoded by HLV39_RS04740 or HLV39_RS14140.
- H+ + 1-hydroxy-2-methyl-2-(E)-butenyl 4-diphosphate + NADPH => Dimethylallyl diphosphate + NADP+ + H2O in the cytosol_14. dimethyallyl diphosphate:NADP+ oxidoreductase, encoded by HLV39_RS04740 or HLV39_RS14140.
- 1-hydroxy-2-methyl-2-(E)-butenyl 4-diphosphate + H2O + Oxidized-flavodoxins => 2 H+ + 2-C-methyl-D-erythritol 2,4-cyclodiphosphate + Reduced-flavodoxins in the cytosol_14. rxn43581_c, encoded by HLX43_02480.
- 2 H+ + 2-C-methyl-D-erythritol 2,4-cyclodiphosphate + Reduced-flavodoxins => 1-hydroxy-2-methyl-2-(E)-butenyl 4-diphosphate + H2O + Oxidized-flavodoxins in the cytosol_14. rxn43581_c, encoded by HLX43_02480.
- H+ + NADH + 2-C-methyl-D-erythritol 2,4-cyclodiphosphate => 1-hydroxy-2-methyl-2-(E)-butenyl 4-diphosphate + NAD+ + H2O in the cytosol_14. 2C-methyl-D-erythritol 2,4 cyclodiphosphate dehydratase, encoded by HLV39_RS04325.
- 2 H+ + 2-C-methyl-D-erythritol 2,4-cyclodiphosphate + 2 Reduced ferredoxin => 2 Oxidized ferredoxin + 1-hydroxy-2-methyl-2-(E)-butenyl 4-diphosphate + H2O in the cytosol_14. (E)-4-hydroxy-3-methylbut-2-enyl-diphosphate synthase, encoded by HLV39_RS04325.
- H+ + 2-Chloroethanol-c0 + Chloride => Dutch liquid-c0 + H2O in the cytosol_14. 1,2-Dichloroethane halidohydrolase, encoded by HLV39_RS13125.
- Dutch liquid-c0 + H2O => H+ + 2-Chloroethanol-c0 + Chloride in the cytosol_14. 1,2-Dichloroethane halidohydrolase, encoded by HLV39_RS13125.
- H+ + trans-3-Chloro-2-propene-1-ol-c0 + Chloride => trans-1,3-Dichloropropene-c0 + H2O in the cytosol_14. trans-1,3-Dichloropropene chlorohydrolase, encoded by HLV39_RS13125.
- trans-1,3-Dichloropropene-c0 + H2O => H+ + trans-3-Chloro-2-propene-1-ol-c0 + Chloride in the cytosol_14. trans-1,3-Dichloropropene chlorohydrolase, encoded by HLV39_RS13125.
- trans-3-Chloro-2-propene-1-ol-c0 + NAD+ => H+ + NADH + 3-Chloroallyl aldehyde-c0 in the cytosol_14. trans-3-Chloro-2-propene-1-ol:NAD+ oxidoreductase, encoded by HLV39_RS02575 or HLV39_RS10545.
- H+ + NADH + 3-Chloroallyl aldehyde-c0 => trans-3-Chloro-2-propene-1-ol-c0 + NAD+ in the cytosol_14. trans-3-Chloro-2-propene-1-ol:NAD+ oxidoreductase, encoded by HLV39_RS02575 or HLV39_RS10545.
- H+ + cis-3-Chloro-2-propene-1-ol-c0 + Chloride => cis-1,3-Dichloropropene-c0 + H2O in the cytosol_14. cis-1,3-Dichloropropene chlorohydrolase, encoded by HLV39_RS13125.
- cis-1,3-Dichloropropene-c0 + H2O => H+ + cis-3-Chloro-2-propene-1-ol-c0 + Chloride in the cytosol_14. cis-1,3-Dichloropropene chlorohydrolase, encoded by HLV39_RS13125.
- cis-3-Chloro-2-propene-1-ol-c0 + NAD+ => H+ + NADH + cis-3-Chloroallyl aldehyde-c0 in the cytosol_14. cis-3-chloro-2-propene-1-ol:NAD+ oxidoreductase, encoded by HLV39_RS02575 or HLV39_RS10545.
- H+ + NADH + cis-3-Chloroallyl aldehyde-c0 => cis-3-Chloro-2-propene-1-ol-c0 + NAD+ in the cytosol_14. cis-3-chloro-2-propene-1-ol:NAD+ oxidoreductase, encoded by HLV39_RS02575 or HLV39_RS10545.
- H+ + 2,4,5-Trichloro-2,5-cyclohexadiene-1-ol-c0 + Chloride => 1,3,4,6-Tetrachloro-1,4-cyclohexadiene-c0 + H2O in the cytosol_14. 1,3,4,6-tetrachloro-1,4-cyclohexadiene chlorohydrolase, encoded by HLV39_RS13125.
- 1,3,4,6-Tetrachloro-1,4-cyclohexadiene-c0 + H2O => H+ + 2,4,5-Trichloro-2,5-cyclohexadiene-1-ol-c0 + Chloride in the cytosol_14. 1,3,4,6-tetrachloro-1,4-cyclohexadiene chlorohydrolase, encoded by HLV39_RS13125.
- 2,4,5-Trichloro-2,5-cyclohexadiene-1-ol-c0 + H2O => H+ + 2,5-Dichloro-2,5-cyclohexadiene-1,4-diol-c0 + Chloride in the cytosol_14. R05370, encoded by HLV39_RS13125.
- H+ + 2,5-Dichloro-2,5-cyclohexadiene-1,4-diol-c0 + Chloride => 2,4,5-Trichloro-2,5-cyclohexadiene-1-ol-c0 + H2O in the cytosol_14. R05370, encoded by HLV39_RS13125.
- H+ + beta-2,3,4,5,6-Pentachlorocyclohexanol-c0 + Chloride => beta-BHC-c0 + H2O in the cytosol_14. beta-hexachlorocyclohexane halidohydrolase, encoded by HLV39_RS13125.
- beta-BHC-c0 + H2O => H+ + beta-2,3,4,5,6-Pentachlorocyclohexanol-c0 + Chloride in the cytosol_14. beta-hexachlorocyclohexane halidohydrolase, encoded by HLV39_RS13125.
- beta-2,3,4,5,6-Pentachlorocyclohexanol-c0 + H2O => H+ + Chloride + beta-2,3,5,6-Tetrachloro-1,4-cyclohexanediol-c0 in the cytosol_14. beta-2,3,4,5,6-Pentachlorocyclohexanol halidohydrolase, encoded by HLV39_RS13125.
- H+ + Chloride + beta-2,3,5,6-Tetrachloro-1,4-cyclohexanediol-c0 => beta-2,3,4,5,6-Pentachlorocyclohexanol-c0 + H2O in the cytosol_14. beta-2,3,4,5,6-Pentachlorocyclohexanol halidohydrolase, encoded by HLV39_RS13125.
- D-Methionine => L-Methionine in the cytosol_14. METRR, no gene assigned.
- H+ + Taurine + (5-L-Glutamyl)-peptide-c0 => Peptide-c0 + 5-Glutamyl-taurine-c0 in the cytosol_14. (5-L-glutamyl)-peptide:taurine 5-glutamyltransferase, encoded by HLV39_RS04780.
- Peptide-c0 + 5-L-Glutamyl-Se-methylselenocysteine-c0 => H+ + Se-Methylselenocysteine-c0 + (5-L-Glutamyl)-peptide-c0 in the cytosol_14. (5-L-glutamyl)-peptide:Se-Methylselenocysteine 5-glutamyltransferase, encoded by HLV39_RS04780.
- H+ + Se-Methylselenocysteine-c0 + (5-L-Glutamyl)-peptide-c0 => Peptide-c0 + 5-L-Glutamyl-Se-methylselenocysteine-c0 in the cytosol_14. (5-L-glutamyl)-peptide:Se-Methylselenocysteine 5-glutamyltransferase, encoded by HLV39_RS04780.
- NADP+ + Isocitrate => H+ + Oxalosuccinate-c0 + NADPH in the cytosol_14. Isocitrate:NADP+ oxidoreductase, encoded by HLV39_RS11155.
- H+ + Oxalosuccinate-c0 + NADPH => D-threo-Isocitric acid-c0 + NADP+ in the cytosol_14. Isocitrate:NADP+ oxidoreductase, encoded by HLV39_RS11155.
- D-threo-Isocitric acid-c0 => Cis-Aconitate + H2O in the cytosol_14. isocitrate hydro-lyase (cis-aconitate-forming), encoded by HLV39_RS01460 or HLV39_RS08920 or HLV39_RS07790 or HLV39_RS08565.
- Cis-Aconitate + H2O => Citrate in the cytosol_14. Aconitase (half-reaction A, Citrate hydro-lyase), encoded by HLV39_RS01460 or HLV39_RS08565.
- Citrate => D-erythro-Isocitric acid-c0 in the cytosol_14. citrate hydroxymutase, encoded by HLV39_RS01460 or HLV39_RS08920 or HLV39_RS07790 or HLV39_RS08565.
- D-erythro-Isocitric acid-c0 => Succinate + Glyoxylate in the cytosol_14. isocitrate glyoxylate-lyase (succinate-forming), encoded by HLV39_RS00760.
- D-erythro-Isocitric acid-c0 + NADP+ => H+ + Oxalosuccinate-c0 + NADPH in the cytosol_14. Isocitrate:NADP+ oxidoreductase, encoded by HLV39_RS11155.
- H+ + Oxalosuccinate-c0 + NADPH => D-erythro-Isocitric acid-c0 + NADP+ in the cytosol_14. Isocitrate:NADP+ oxidoreductase, encoded by HLV39_RS11155.
- D-erythro-Isocitric acid-c0 => Cis-Aconitate + H2O in the cytosol_14. isocitrate hydro-lyase (cis-aconitate-forming), encoded by HLV39_RS01460 or HLV39_RS08920 or HLV39_RS07790 or HLV39_RS08565.
- Cis-Aconitate + H2O => D-threo-Isocitric acid-c0 in the cytosol_14. isocitrate hydro-lyase (cis-aconitate-forming), encoded by HLV39_RS01460 or HLV39_RS08920 or HLV39_RS07790 or HLV39_RS08565.
- D-threo-Isocitric acid-c0 + NAD+ => NADH + CO2 + 2-Oxoglutarate in the cytosol_14. isocitrate dehydrogenase (NAD+), encoded by HLV39_RS03590.
- D-threo-Isocitric acid-c0 => Citrate in the cytosol_14. citrate hydroxymutase, encoded by HLV39_RS01460 or HLV39_RS08920 or HLV39_RS07790 or HLV39_RS08565.
- Cis-Aconitate + H2O => D-erythro-Isocitric acid-c0 in the cytosol_14. isocitrate hydro-lyase (cis-aconitate-forming), encoded by HLV39_RS01460 or HLV39_RS08920 or HLV39_RS07790 or HLV39_RS08565.
- D-erythro-Isocitric acid-c0 => Citrate in the cytosol_14. citrate hydroxymutase, encoded by HLV39_RS01460 or HLV39_RS08920 or HLV39_RS07790 or HLV39_RS08565.
- Isocitrate => Citrate in the cytosol_14. Aconitate hydratase, encoded by HLV39_RS01460 or HLV39_RS08920 or HLV39_RS07790 or HLV39_RS08565.
- Isocitrate => Cis-Aconitate + H2O in the cytosol_14. Aconitase (half-reaction B, Isocitrate hydro-lyase), encoded by HLV39_RS01460 or HLV39_RS08565.
- NADH + 2 Iron (Fe3+) => H+ + 2 Fe2+ + NAD+ in the cytosol_14. Fe2+:NAD+ oxidoreductase, no gene assigned.
- Coproporphyrin III-c0 + Fe2+ => 2 H+ + Fe-coproporphyrin III-c0 in the cytosol_14. coproporphyrin ferrochelatase, encoded by HLV39_RS03295.
- Fe2+ + Sirohydrochlorin => 2 H+ + Siroheme in the cytosol_14. S-Adenosyl-L-methionine:uroporphyrin-III C-methyltransferase_c, encoded by HLX43_00925.
- 2 H+ + Siroheme => Fe2+ + Sirohydrochlorin in the cytosol_14. S-Adenosyl-L-methionine:uroporphyrin-III C-methyltransferase_c, encoded by HLX43_00925.
- 2 H+ + NADH + Sirohydrochlorin => Precorrin 2-c0 + NAD+ in the cytosol_14. S-Adenosyl-L-methionine:uroporphyrin-III C-methyltransferase_c, encoded by HLX43_00930.
- Precorrin 2-c0 + NAD+ => 2 H+ + NADH + Sirohydrochlorin in the cytosol_14. S-Adenosyl-L-methionine:uroporphyrin-III C-methyltransferase_c, encoded by HLX43_00930.
- AMP + Fumarate => N6-(1,2-Dicarboxyethyl)-AMP in the cytosol_14. Adenylsuccinate lyase, encoded by HLV39_RS08200.
- 5-Amino-1-(5-Phospho-D-ribosyl)imidazole-4-carboxamide + Fumarate => (S)-2-[5-Amino-1-(5-phospho-D-ribosyl)imidazole-4-carboxamido]succinate in the cytosol_14. Adenylosuccinate lyase, encoded by HLV39_RS08200.
- (S)-2-[5-Amino-1-(5-phospho-D-ribosyl)imidazole-4-carboxamido]succinate => 5-Amino-1-(5-Phospho-D-ribosyl)imidazole-4-carboxamide + Fumarate in the cytosol_14. Adenylosuccinate lyase, encoded by HLV39_RS08200.
- Fumarate + L-Arginine => N(omega)-(L-Arginino)succinate in the cytosol_14. Argininosuccinate lyase, encoded by HLV39_RS15065.
- Fumarate => Maleate in the cytosol_14. Maleate cis trans isomerase, no gene assigned.
- Maleate => Fumarate in the cytosol_14. Maleate cis trans isomerase, no gene assigned.
- D-Fructose 6-phosphate => alpha-D-Glucose 6-phosphate-c0 in the cytosol_14. alpha-D-Glucose 6-phosphate ketol-isomerase, encoded by HLV39_RS15520.
- D-Fructose 6-phosphate => D-arabino-6-Phospho-hex-3-ulose in the cytosol_14. D-arabino-hex-3-ulose-6-phosphate isomerase_c, encoded by HLX43_01050.
- D-arabino-6-Phospho-hex-3-ulose => D-Fructose 6-phosphate in the cytosol_14. D-arabino-hex-3-ulose-6-phosphate isomerase_c, encoded by HLX43_01050.
- D-arabino-6-Phospho-hex-3-ulose => D-Ribulose 5-phosphate + Formaldehyde in the cytosol_14. D-arabino-hex-3-ulose-6-phosphate formaldehyde-lyase (D-ribulose-5-phosphate-forming)_c, encoded by HLX43_01045.
- D-Ribulose 5-phosphate + ATP => H+ + D-Ribulose 1,5-bisphosphate-c0 + ADP in the cytosol_14. ATP:D-ribulose-5-phosphate 1-phosphotransferase, encoded by HLV39_RS01010.
- D-Ribulose 5-phosphate => H+ + 3-4-dihydroxy-2-butanone4-phosphate-c0 + Formate in the cytosol_14. D-ribulose 5-phosphate formate-lyase (L-3,4-dihydroxybutan-2-one 4-phosphate-forming), encoded by HLV39_RS14235.
- 3-4-dihydroxy-2-butanone4-phosphate-c0 + 4-(1-D-Ribitylamino)-5-aminouracil => H+ + 6-7-Dimethyl-8--1-D-ribityllumazine-c0 + Phosphate + 2 H2O in the cytosol_14. 5-amino-6-(D-ribitylamino)uracil butanedionetransferase_c, encoded by HLX43_09120.
- H+ + 2 6-7-Dimethyl-8--1-D-ribityllumazine-c0 => Riboflavin C17H20N4O6 + 4-(1-D-Ribitylamino)-5-aminouracil in the cytosol_14. 6,7-Dimethyl-8-(1-D-ribityl)lumazine:6,7-dimethyl-8-(1-D-ribityl)lumazine 2,3-butanediyltransferase_c, encoded by HLX43_09110.
- D-Ribulose 5-phosphate + Formaldehyde => D-arabino-6-Phospho-hex-3-ulose in the cytosol_14. D-arabino-hex-3-ulose-6-phosphate formaldehyde-lyase (D-ribulose-5-phosphate-forming)_c, encoded by HLX43_01045.
- D-Ribulose 5-phosphate => Alpha-D-Ribose 5-phosphate in the cytosol_14. Ribose-5-phosphate isomerase, encoded by HLV39_RS00630.
- D-Ribulose 5-phosphate => D-Arabinose5-phosphate-c0 in the cytosol_14. D-arabinose-5-phosphate aldose-ketose-isomerase, encoded by HLV39_RS07445.
- D-Arabinose5-phosphate-c0 => D-Ribulose 5-phosphate in the cytosol_14. D-arabinose-5-phosphate aldose-ketose-isomerase, encoded by HLV39_RS07445.
- D-Arabinose5-phosphate-c0 + Phosphoenolpyruvate + H2O => 3-Deoxy-D-manno-octulosonate8-phosphate-c0 + Phosphate in the cytosol_14. phosphoenolpyruvate:D-arabinose-5-phosphate C-(1-carboxyvinyl)transferase (phosphate-hydrolysing, 2-carboxy-2-oxoethyl-forming), encoded by HLV39_RS05140.
- 3-Deoxy-D-manno-octulosonate8-phosphate-c0 + H2O => KDO-c0 + Phosphate in the cytosol_14. 3-Deoxy-D-manno-octulosonate-8-phosphate 8-phosphohydrolase, no gene assigned.
- CTP + KDO-c0 => H+ + Diphosphate + CMP-KDO-c0 in the cytosol_14. CTP:3-deoxy-D-manno-octulosonate cytidylyltransferase, encoded by HLV39_RS08075.
- CMP-KDO-c0 + Lipid IV(A)-c0 => H+ + KDO-lipid IV(A)-c0 + CMP in the cytosol_14. CMP-3-deoxy-D-manno-oct-2-ulosonate:lipid IVA 3-deoxy-D-manno-oct-2-ulosonate transferase, encoded by HLV39_RS14415.
- KDO-lipid IV(A)-c0 + CMP-KDO-c0 => H+ + CMP + kdo2-lipid iva-c0 in the cytosol_14. CMP-3-deoxy-D-manno-oct-2-ulosonate:(KDO)-lipid IVA 3-deoxy-D-manno-oct-2-ulosonate transferase, encoded by HLV39_RS14415.
- Formaldehyde + NAD+ + H2O => 2 H+ + NADH + Formate in the cytosol_14. Aldehyde dehydrogenase  formaldehyde  NAD, encoded by HLV39_RS05430 or HLV39_RS13930 or HLV39_RS13935.
- Mycothiol-c0 + Formaldehyde + NAD+ => H+ + NADH + S-Formylmycothiol-c0 in the cytosol_14. formaldehyde:NAD+ oxidoreductase (mycothiol-formylating), encoded by HLV39_RS10030 or HLV39_RS10080 or HLV39_RS13935.
- H+ + NADH + S-Formylmycothiol-c0 => Mycothiol-c0 + Formaldehyde + NAD+ in the cytosol_14. formaldehyde:NAD+ oxidoreductase (mycothiol-formylating), encoded by HLV39_RS10030 or HLV39_RS10080 or HLV39_RS13935.
- 2 Mycothiol-c0 + NAD+ => H+ + NADH + Mycothione-c0 in the cytosol_14. mycothiol:NAD+ oxidoreductase, encoded by HLV39_RS03465.
- H+ + NADH + Mycothione-c0 => 2 Mycothiol-c0 + NAD+ in the cytosol_14. mycothiol:NAD+ oxidoreductase, encoded by HLV39_RS03465.
- NADP+ + 2 Mycothiol-c0 => H+ + Mycothione-c0 + NADPH in the cytosol_14. mycothiol:NADP+ oxidoreductase, encoded by HLV39_RS03465.
- H+ + Mycothione-c0 + NADPH => NADP+ + 2 Mycothiol-c0 in the cytosol_14. mycothiol:NADP+ oxidoreductase, encoded by HLV39_RS03465.
- H+ + NADH + Formaldehyde => Methanol + NAD+ in the cytosol_14. Alcohol dehydrogenase (methanol), encoded by HLV39_RS09820 or HLV39_RS13935.
- Methanol + NAD+ => H+ + NADH + Formaldehyde in the cytosol_14. Alcohol dehydrogenase (methanol), encoded by HLV39_RS09820 or HLV39_RS13935.
- H+ + NADH + Sarcosine + Formaldehyde => N,N-Dimethylglycine + NAD+ + H2O in the cytosol_14. Dimethylglycine dehydrogenase, no gene assigned.
- Methanol + Hydrogen peroxide => Formaldehyde + 2 H2O in the cytosol_14. methanol:hydrogen-peroxide oxidoreductase, encoded by HLV39_RS09820.
- H+ + NADH + S-Formylmycothiol-c0 => S-(Hydroxymethyl)mycothiol-c0 + NAD+ in the cytosol_14. S-(hydroxymethyl)mycothiol:NAD+ oxidoreductase, encoded by HLV39_RS10030 or HLV39_RS10080 or HLV39_RS13935.
- S-(Hydroxymethyl)mycothiol-c0 + NAD+ => H+ + NADH + S-Formylmycothiol-c0 in the cytosol_14. S-(hydroxymethyl)mycothiol:NAD+ oxidoreductase, encoded by HLV39_RS10030 or HLV39_RS10080 or HLV39_RS13935.
- H+ + ADP + 2-Deoxy-D-ribose 5-phosphate => ATP + Thyminose in the cytosol_14. R02750_c, encoded by HLX43_12960 and HLX43_00330.
- ATP + Thyminose => H+ + ADP + 2-Deoxy-D-ribose 5-phosphate in the cytosol_14. R02750_c, encoded by HLX43_12960 and HLX43_00330.
- 2-Deoxy-D-ribose 5-phosphate => 2-Deoxy-D-ribose 1-phosphate in the cytosol_14. 2-deoxy-D-ribose 1-phosphate 1,5-phosphomutase, no gene assigned.
- Ethanol + NAD+ => H+ + NADH + Acetaldehyde in the cytosol_14. Alcohol dehydrogenase  reverse rxn  acetaldehyde   ethanol, encoded by HLV39_RS03215 or HLV39_RS10030 or HLV39_RS10545 or HLV39_RS13935.
- Malonate semialdehyde + NADP+ + CoA => Acetyl-CoA + CO2 + NADPH in the cytosol_14. 3-Oxopropanoate:NADP+ oxidoreductase (decarboxylating, CoA-acetylating), encoded by HLV39_RS05430 or HLV39_RS13475 or HLV39_RS14040.
- Malonate semialdehyde + NADP+ + CoA => H+ + Malonyl CoA + NADPH in the cytosol_14. 3-oxopropanoate:NADP+ oxidoreductase (CoA-malonylating), encoded by HLV39_RS05430 or HLV39_RS13475 or HLV39_RS14040.
- H+ + Malonyl CoA + NADPH => Malonate semialdehyde + NADP+ + CoA in the cytosol_14. 3-oxopropanoate:NADP+ oxidoreductase (CoA-malonylating), encoded by HLV39_RS05430 or HLV39_RS13475 or HLV39_RS14040.
- H+ + NADH + Malonate semialdehyde => NAD+ + Hydracrylic acid-c0 in the cytosol_14. 3-hydroxypropanoate:NAD+ oxidoreductase, encoded by HLV39_RS13470.
- NAD+ + Hydracrylic acid-c0 => H+ + NADH + Malonate semialdehyde in the cytosol_14. 3-hydroxypropanoate:NAD+ oxidoreductase, encoded by HLV39_RS13470.
- L-Threonine + NAD+ => H+ + NADH + L-2-Amino-3-oxobutanoate in the cytosol_14. L-threonine dehydrogenase, encoded by HLV39_RS13935.
- L-Threonine => 2-Oxobutanoate + Ammonia in the cytosol_14. L-threonine deaminase, encoded by HLV39_RS00625.
- L-Threonine + ATP + tRNA(Thr)-c0 => 2 H+ + Diphosphate + AMP + L-Threonyl-tRNA(Thr)-c0 in the cytosol_14. L-Threonine:tRNA(Thr) ligase (AMP-forming), encoded by HLV39_RS12550.
- 2 H+ + Diphosphate + AMP + L-Threonyl-tRNA(Thr)-c0 => L-Threonine + ATP + tRNA(Thr)-c0 in the cytosol_14. L-Threonine:tRNA(Thr) ligase (AMP-forming), encoded by HLV39_RS12550.
- L-Threonine + Phosphate => L-Threonine O-3-phosphate + H2O in the cytosol_14. Phospho-threonine phosphatase, no gene assigned.
- O-Phospho-L-homoserine + Selenocysteine => Selenocystathionine-c0 + Phosphate in the cytosol_14. O-phosphorylhomoserine:selenocysteine Se-(3-amino-3-carboxypropyl)transferase, encoded by HLV39_RS03115.
- Selenocystathionine-c0 + H2O => Pyruvate + Ammonia + Selenohomocysteine in the cytosol_14. Selenocystathionine L-homocysteine-lyase (deaminating), encoded by HLV39_RS01865 or HLV39_RS03115 or HLV39_RS08745 or HLV39_RS13335.
- ATP + L-Homoserine => H+ + O-Phospho-L-homoserine + ADP in the cytosol_14. ATP:L-homoserine O-phosphotransferase, no gene assigned.
- H+ + NADH + L-Aspartate 4-semialdehyde => L-Homoserine + NAD+ in the cytosol_14. Homoserine dehydrogenase  NADH   irreversible; L-Homoserine:NAD+ oxidoreductase, encoded by HLV39_RS13645.
- H+ + L-Aspartate 4-semialdehyde + NADPH => L-Homoserine + NADP+ in the cytosol_14. L-homoserine:NADP+ oxidoreductase, encoded by HLV39_RS13645.
- H+ + Putrescine + L-Aspartate 4-semialdehyde + NADPH => NADP+ + Carboxyspermidine + H2O in the cytosol_14. carboxyspermidine:NADP+ oxidoreductase_c, encoded by HLX43_03365.
- H+ + Carboxyspermidine => Spermidine + CO2 in the cytosol_14. carboxyspermidine carboxy-lyase (spermidine-forming)_c, encoded by HLX43_03360.
- Spermidine + O2 + H2O => 1,3-Propanediamine-c0 + 4-Aminobutanal + Hydrogen peroxide in the cytosol_14. spermidine:(acceptor) oxidoreductase, encoded by HLV39_RS03570.
- 1,3-Propanediamine-c0 + O2 + H2O => Ammonia + Hydrogen peroxide + 3-Aminopropanal-c0 in the cytosol_14. primary-amine oxidase, no gene assigned.
- NADP+ + Carboxyspermidine + H2O => H+ + Putrescine + L-Aspartate 4-semialdehyde + NADPH in the cytosol_14. carboxyspermidine:NADP+ oxidoreductase_c, encoded by HLX43_03365.
- Putrescine + O2 + H2O => 4-Aminobutanal + Ammonia + Hydrogen peroxide in the cytosol_14. Putrescine:oxygen oxidoreductase (deaminating), no gene assigned.
- D-Fructose 1-phosphate + ATP => H+ + D-Fructose 1,6-bisphosphate + ADP in the cytosol_14. ATP:D-fructose-1-phosphate 6-phosphotransferase_c, encoded by HLX43_15840 and HLX43_13430.
- (R)-3-Hydroxydodecanoyl-CoA + H2O => H+ + 3 Hydroxydodecanoic acid + CoA in the cytosol_14. R hydroxy acyl CoA thioesterase  C120, encoded by HLV39_RS01170.
- 3 Hydroxydodecanoic acid + ATP + CoA => Diphosphate + (R)-3-Hydroxydodecanoyl-CoA + AMP in the cytosol_14. R 3 Hydroxyacid Acyl CoA Synthetase  C120, encoded by HLV39_RS02910 or HLV39_RS06845.
- (R)-3-Hydroxydodecanoyl-CoA + NADP+ => H+ + 3-Oxododecanoyl-CoA + NADPH in the cytosol_14. (R)-Hydroxyacyl-CoA:NADP oxidoreductase, encoded by HLV39_RS04235 or HLV39_RS09980 or HLV39_RS10095 or HLV39_RS11610 and HLV39_RS08520.
- 3-Oxododecanoyl-CoA + CoA => Decanoyl-CoA (n-C10:0CoA) + Acetyl-CoA in the cytosol_14. 3-ketoacyl-CoA thiolase, encoded by HLV39_RS04230.